Cardiolipin Biosynthesis CL(8:0/15:0/17:0/i-17:0) (SMP0231706, PW233449)

Organism: Homo sapiens
Category: Metabolite Pathway / Metabolic

Summary:
Cardiolipin (CL) is an important component of the inner mitochondrial membrane where it constitutes about 20% of the total lipid composition. It is essential for the optimal function of numerous enzymes that are involved in mitochondrial energy metabolism (Wikipedia). Cardiolipin biosynthesis occurs mainly in the mitochondria, but there also exists an alternative synthesis route for CDP-diacylglycerol that takes place in the endoplasmic reticulum. This second route may supplement this pathway. All membrane-localized enzymes are coloured dark green in the image. First, dihydroxyacetone phosphate (or glycerone phosphate) from glycolysis is used by the cytosolic enzyme glycerol-3-phosphate dehydrogenase [NAD(+)] to synthesize sn-glycerol 3-phosphate. Second, the mitochondrial outer membrane enzyme glycerol-3-phosphate acyltransferase esterifies an acyl-group to the sn-1 position of sn-glycerol 3-phosphate to form 1-acyl-sn-glycerol 3-phosphate (lysophosphatidic acid or LPA). Third, the enzyme 1-acyl-sn-glycerol-3-phosphate acyltransferase converts LPA into phosphatidic acid (PA or 1,2-diacyl-sn-glycerol 3-phosphate) by esterifying an acyl-group to the sn-2 position of the glycerol backbone. PA is then transferred to the inner mitochondrial membrane to continue cardiolipin synthesis. Fourth, magnesium-dependent phosphatidate cytidylyltransferase catalyzes the conversion of PA into CDP-diacylglycerol. Fifth, CDP-diacylglycerol--glycerol-3-phosphate 3-phosphatidyltransferase synthesizes phosphatidylglycerophosphate (PGP). Sixth, phosphatidylglycerophosphatase and protein-tyrosine phosphatase dephosphorylates PGP to form phosphatidylglycerol (PG). Last, cardiolipin synthase catalyzes the synthesis of cardiolipin by transferring a phosphatidyl group from a second CDP-diacylglycerol to PG. It requires a divalent metal cation cofactor.

Reactions among these elements:
1. Dihydroxyacetone phosphate + NADH => Glycerol 3-phosphate + NAD; catalyst: Glycerol-3-phosphate dehydrogenase [NAD(+)], cytoplasmic (GPD1)
2. Octanoyl-CoA + Glycerol 3-phosphate => Coenzyme A + LysoPA(8:0/0:0); catalyst: Glycerol-3-phosphate acyltransferase (GPAM)
3. LysoPA(8:0/0:0) + Pentadecanoyl-CoA => Coenzyme A + PA(8:0/15:0); catalyst: 1-Acyl-sn-glycerol-3-phosphate acyltransferase epsilon

Proteins:
Glycerol-3-phosphate dehydrogenase [NAD(+)], cytoplasmic (GPD1, P21695); 1-Acyl-sn-glycerol-3-phosphate acyltransferase epsilon (AGPAT5, Q9NUQ2); Phosphatidate cytidylyltransferase 2 (CDS2, O95674); CDP-diacylglycerol--glycerol-3-phosphate 3-phosphatidyltransferase, mitochondrial (PGS1, Q32NB8); Phosphatidylglycerophosphatase and protein-tyrosine phosphatase 1 (PTPMT1, Q8WUK0); Cardiolipin synthase (CRLS1, Q9UJA2); Glycerol-3-phosphate acyltransferase

Genes in the diagram:
GPAM

Metabolites:
Coenzyme A; Cytidine monophosphate; Cytidine triphosphate; Dihydroxyacetone phosphate; Glycerol 3-phosphate; Hydrogen Ion; LysoPA(8:0/0:0); NAD; NADH; Octanoyl-CoA; PA(8:0/15:0); Pentadecanoyl-CoA; PG(16:0/16:0); Phosphate; Pyrophosphate; Water

References:
PMID 16678169, PMID 21173190, PMID 22409430, PMID 18238778, PMID 16460752, PMID 24549054, PMID 7772607, PMID 14702039, PMID 17974005